1118054.3 (emmamglass/ProbioticsAndWomensHealth): Caprolactam degradation
Organism: Brevibacillus massiliensis
3 reactions and 7 genes.
The model file names no subsystems; reactions are grouped by the subsystem or pathway that their identifiers have in BiGG, VMH, KEGG or MetaCyc, so a group may be only a fragment of its pathway.
Gene identifiers with a prefix, such as lacs:H4075_07095, appear to be sequence matches in KEGG and can belong to other species.

reaction | equation | compartment | EC | gene rule | PMID
rxn04023_c: N-cyclohexylformamide hydro-lyase | N-Cyclohexylformamide + H+ ⇌ Cyclohexyl isocyanide + H2O | cytosol | 4.2.1.103 | lacs:H4075_07095 or bdf:WI26_18185 or nod:FOH10_22265 | -
rxn02663_c: epsilon-Caprolactone lactonohydrolase | 2-Oxepanone + H2O → 6-Hydroxyhexanoate + H+ | cytosol | 3.1.1.-, 3.1.1.17 | lmoi:VV02_16325 or lmoi:VV02_08280 or aak:AA2016_1495 | -
rxn04752_c: dicarboxylate acyl-coa dehydrogenase (c6:0) | FADH2 + 5-Carboxy-2-pentenoyl-CoA → Adipyl-CoA + FAD | cytosol | 1.3.99.- | bon:A361_14570 | -

Genes: lacs:H4075_07095, bdf:WI26_18185, nod:FOH10_22265, lmoi:VV02_16325, lmoi:VV02_08280, aak:AA2016_1495, bon:A361_14570